Ascorbate and aldarate metabolism in Streptococcus agalactiae LMG 15085
Subsystem of AGORA2 Streptococcus agalactiae LMG 15085, a genome-scale metabolic model of Streptococcus agalactiae LMG 15085, version 2.01. It holds 3 reactions and 5 genes.

- L-ascorbate-6-phosphate + H2O → 3-keto-L-gulonate-6-phosphate + H+ in the cytosol. L-ascorbate 6-phosphate lactonase (EC 3.1.1.-), encoded by SAG0084_RS112285.
- D-Galactarate → 5-Dehydro-4-deoxy-D-glucarate + H2O in the cytosol. galactarate dehydratase (EC 4.2.1.42), encoded by SAG0084_RS115305 or WP_000134275.1 or SAG0084_RS115155.
- L-gulono-1,4-lactone + H2O ⇌ L-gulonate + H+ in the cytosol. L-Gulono-1,4-lactone lactonohydrolase, encoded by WP_000240199.1.

Genes: SAG0084_RS112285, SAG0084_RS115305, WP_000134275.1, SAG0084_RS115155, WP_000240199.1